Tyrosine metabolism in Morganella morganii
Subsystem of Morganella_morganii_subsp_morganii_KT (opencobra/cobratoolbox), a genome-scale metabolic model of Morganella morganii. It holds 7 reactions and 15 genes.

1. 3,4-Dihydroxyphenylethyleneglycol:NAD+ oxidoreductase, EC 1.1.1.1
   H+ + NADH + 3,4-Dihydroxymandelaldehyde <=> NAD+ + 3,4-Dihydroxyphenylethyleneglycol  (cytosol)
   Genes: g.24411.CDS.2990 or g.24411.CDS.3285 or g.24411.CDS.2031

2. 3-Hydroxy-L-tyrosine carboxy-lyase, EC 4.1.1.28
   H+ + L-dopa => CO2 + dopaminium(1+)  (cytosol)
   Genes: g.24411.CDS.1022

3. Arogenate dehydrogenase (NAD+)
   NAD+ + L-Arogenate <=> NADH + CO2 + L-tyrosine  (cytosol)
   Genes: 1124991.3.peg.2773

4. L-Tyrosine carboxy-lyase, EC 4.1.1.25, 4.1.1.28
   H+ + L-tyrosine => CO2 + tyraminium  (cytosol)
   Genes: g.24411.CDS.1022

5. tyrosine transaminase, EC 2.6.1.1, 2.6.1.5, 2.6.1.57
   2-Oxoglutarate + L-tyrosine <=> L-glutamate(1-) + 3-(4-hydroxyphenyl)pyruvate  (cytosol)
   Genes: (g.24411.CDS.60 or g.24411.CDS.2434 or g.24411.CDS.61 or g.24411.CDS.2483 or g.24411.CDS.2327 or g.24411.CDS.2346 or g.24411.CDS.647) or g.24411.CDS.3598 or (g.24411.CDS.175 and unknown gene)

6. prephenate dehydrogenase, EC 1.3.1.12
   NAD+ + Prephenate => NADH + CO2 + 3-(4-hydroxyphenyl)pyruvate  (cytosol)
   Genes: 1124991.3.peg.2773

7. PrephenateNADP+ oxidoreductase(decarboxylating), EC 1.3.1.13
   NADP+ + Prephenate => NADPH + CO2 + 3-(4-hydroxyphenyl)pyruvate  (cytosol)
   Genes: g.24411.CDS.2614

Genes: g.24411.CDS.2990, g.24411.CDS.3285, g.24411.CDS.2031, g.24411.CDS.1022, 1124991.3.peg.2773, g.24411.CDS.2614, g.24411.CDS.60, g.24411.CDS.2434, g.24411.CDS.61, g.24411.CDS.2483, g.24411.CDS.2327, g.24411.CDS.2346, g.24411.CDS.647, g.24411.CDS.3598, g.24411.CDS.175